Cardiolipin Biosynthesis CL(10:0/14:0/18:0/20:1(11Z)) (PW004135)

Organism: Saccharomyces cerevisiae S288C
Source: YMDB

Proteins
Probable 1-acyl-sn-glycerol-3-phosphate acyltransferase (SLC1, YDL052C, P33333); Glycerol-3-phosphate O-acyltransferase 1 (GPT1, YBL011W, P32784); Glycerol-3-phosphate O-acyltransferase 2 (GPT2, YKR067W, P36148); Lysophospholipid acyltransferase (ALE1, YOR175C, Q08548); CDP-diacylglycerol--glycerol-3-phosphate 3-phosphatidyltransferase (PGS1, YCL004W, P25578); Phosphatidate cytidylyltransferase (CDS1, YBR029C, P38221); Cardiolipin synthase (CRD1, YDL142C, Q07560); Lipase 5 (TGL5, YOR081C, Q12043); Lipase 4 (TGL4, YKR089C, P36165); Phosphatidylglycerophosphatase GEP4, mitochondrial (GEP4, YHR100C, P38812); Taz1p (N1NWI7); Cld1p (N1P9W4); Mitochondrial distribution and morphology protein 35 (MDM35, YKL053C-A, O60200); Mitochondrial distribution and morphology protein 10 (MDM10, YAL010C, P18409); Maintenance of mitochondrial morphology protein 1 (MMM1, YLL006W, P41800); Mitochondrial distribution and morphology protein 34 (MDM34, YGL219C, P53083); Phosphatidate cytidylyltransferase, mitochondrial (TAM41, YGR046W, P53230); Protein UPS1, mitochondrial (UPS1, YLR193C, Q05776); Lysophosphatidic acid:oleoyl-CoA acyltransferase 1 (LOA1, YPR139C, Q06508); Mitochondrial distribution and morphology protein 12 (MDM12, YOL009C, Q92328)

Metabolites
Coenzyme A; Glycerol 3-phosphate; Pyrophosphate; LPA(16:0/0:0); Cytidine triphosphate; Palmityl-CoA; Dihydroxyacetone phosphate; Cytidine monophosphate; NADPH; NADP; hexadec-2-enoyl-CoA; palmitoyl-CoA; hydron; water; phosphate; PA(16:0/16:1(9Z)); CL(10:0/14:0/18:0/20:1(11Z)); 1-MLCL(0:0/10:0/14:0/18:0); 2-MLCL(10:0/14:0/18:0/0:0); CDP-DG(10:0/14:0); CDP-DG(18:0/20:1(11Z)); PA(10:0/14:0); PGP(16:0/16:0); PG(16:0/16:0); Glycerone phosphate

Reactions of these enzymes among the pathway's metabolites
1. PA(10:0/14:0) + Hydrogen Ion + Cytidine triphosphate => Pyrophosphate + CDP-DG(10:0/14:0); enzyme: Phosphatidate cytidylyltransferase (CDS1), Phosphatidate cytidylyltransferase, mitochondrial (TAM41)
2. CDP-DG(10:0/14:0) + Glycerol 3-phosphate => PGP(16:0/16:0) + Hydrogen Ion + Cytidine monophosphate; enzyme: CDP-diacylglycerol--glycerol-3-phosphate 3-phosphatidyltransferase (PGS1)
3. PGP(16:0/16:0) + water => phosphate + PG(16:0/16:0); enzyme: Phosphatidylglycerophosphatase GEP4, mitochondrial (GEP4)
4. PG(16:0/16:0) + CDP-DG(18:0/20:1(11Z)) => Cytidine monophosphate + Hydrogen Ion + CL(10:0/14:0/18:0/20:1(11Z)); enzyme: Cardiolipin synthase (CRD1)
5. CL(10:0/14:0/18:0/20:1(11Z)) => 1-MLCL(0:0/10:0/14:0/18:0); enzyme: Cld1p (N1P9W4)
6. 2-MLCL(10:0/14:0/18:0/0:0) => CL(10:0/14:0/18:0/20:1(11Z)); enzyme: Taz1p (N1NWI7)